Cardiolipin Biosynthesis CL(14:1(9Z)/18:0/18:0/18:2(9Z,12Z)) (SMP0097381, PW098404)

Organism: Drosophila melanogaster
Category: Metabolite Pathway / Metabolic

Description
Cardiolipin (CL) is an important component of the inner mitochondrial membrane where it constitutes about 20% of the total lipid composition. It is essential for the optimal function of numerous enzymes that are involved in mitochondrial energy metabolism (Wikipedia). Cardiolipin biosynthesis occurs mainly in the mitochondria, but there also exists an alternative synthesis route for CDP-diacylglycerol that takes place in the endoplasmic reticulum. This second route may supplement this pathway. All membrane-localized enzymes are coloured dark green in the image. First, dihydroxyacetone phosphate (or glycerone phosphate) from glycolysis is used by the cytosolic enzyme glycerol-3-phosphate dehydrogenase [NAD(+)] to synthesize sn-glycerol 3-phosphate. Second, the mitochondrial outer membrane enzyme glycerol-3-phosphate acyltransferase esterifies an acyl-group to the sn-1 position of sn-glycerol 3-phosphate to form 1-acyl-sn-glycerol 3-phosphate (lysophosphatidic acid or LPA). Third, the enzyme 1-acyl-sn-glycerol-3-phosphate acyltransferase converts LPA into phosphatidic acid (PA or 1,2-diacyl-sn-glycerol 3-phosphate) by esterifying an acyl-group to the sn-2 position of the glycerol backbone. PA is then transferred to the inner mitochondrial membrane to continue cardiolipin synthesis. Fourth, magnesium-dependent phosphatidate cytidylyltransferase catalyzes the conversion of PA into CDP-diacylglycerol. Fifth, CDP-diacylglycerol--glycerol-3-phosphate 3-phosphatidyltransferase synthesizes phosphatidylglycerophosphate (PGP). Sixth, phosphatidylglycerophosphatase and protein-tyrosine phosphatase dephosphorylates PGP to form phosphatidylglycerol (PG). Last, cardiolipin synthase catalyzes the synthesis of cardiolipin by transferring a phosphatidyl group from a second CDP-diacylglycerol to PG. It requires a divalent metal cation cofactor.

Proteins
Phosphatidate cytidylyltransferase (CdsA-RA, B6IDT4); BcDNA.GH07066 (mino, Q9Y137); 1-acyl-sn-glycerol-3-phosphate acyltransferase (Agpat1, Q9VYJ4); Glycerol-3-phosphate dehydrogenase [NAD(+)], cytoplasmic (Gpdh, Q9VML0); CDP-diacylglycerol--glycerol-3-phosphate 3-phosphatidyltransferase (PL D, Q9VE36); Phosphatidylglycerophosphatase and protein-tyrosine phosphatase 1 (PTPMT1, Q9VCI6); Probable cardiolipin synthase (CMP-forming) (CLS, Q9VBN4)

Metabolites
CDP-DG(14:1(9Z)/18:0); CDP-DG(18:0/18:2(9Z,12Z)); CL(14:1(9Z)/18:0/18:0/18:2(9Z,12Z)); Coenzyme A; Cytidine monophosphate; Cytidine triphosphate; Dihydroxyacetone phosphate; Glycerol 3-phosphate; Hydrogen Ion; LPA(14:1(9Z)/0:0); Myristoleoyl-CoA; NAD; NADH; PA(14:1(9Z)/18:0); PG(14:1(9Z)/18:0); PGP(14:1(9Z)/18:0); Phosphate; Pyrophosphate; Stearoyl-CoA; Water

Steps
1. NADH + Dihydroxyacetone phosphate + Hydrogen Ion => NAD + Glycerol 3-phosphate; enzyme: Glycerol-3-phosphate dehydrogenase [NAD(+)], cytoplasmic (Gpdh)
2. Myristoleoyl-CoA + Glycerol 3-phosphate => Coenzyme A + LPA(14:1(9Z)/0:0); enzyme: BcDNA.GH07066 (mino)
3. Stearoyl-CoA + LPA(14:1(9Z)/0:0) => Coenzyme A + PA(14:1(9Z)/18:0); enzyme: 1-acyl-sn-glycerol-3-phosphate acyltransferase (Agpat1)
4. Transport: PA(14:1(9Z)/18:0) [Mitochondrial Outer Membrane] => PA(14:1(9Z)/18:0) [Mitochondrial Inner Membrane]
5. Cytidine triphosphate + PA(14:1(9Z)/18:0) => CDP-DG(14:1(9Z)/18:0) + Pyrophosphate; enzyme: Phosphatidate cytidylyltransferase (CdsA-RA); EC 2.7.7.41
6. CDP-DG(14:1(9Z)/18:0) + Glycerol 3-phosphate => Cytidine monophosphate + PGP(14:1(9Z)/18:0); enzyme: CDP-diacylglycerol--glycerol-3-phosphate 3-phosphatidyltransferase (PL D); EC 2.7.8.5
7. PGP(14:1(9Z)/18:0) + Water => PG(14:1(9Z)/18:0) + Phosphate; enzyme: Phosphatidylglycerophosphatase and protein-tyrosine phosphatase 1 (PTPMT1)
8. PG(14:1(9Z)/18:0) + CDP-DG(18:0/18:2(9Z,12Z)) => Cytidine monophosphate + CL(14:1(9Z)/18:0/18:0/18:2(9Z,12Z)); enzyme: Probable cardiolipin synthase (CMP-forming) (CLS)

Linked pathways
Glycolysis via Dihydroxyacetone phosphate

References
PMID 21676256, PMID 22409430, PMID 21985965, PMID 10731132, PMID 12537568, PMID 12537572